2807625.3 (emmamglass/PATHGENN): D-Arginine and D-ornithine metabolism
Organism: Staphylococcus sp. SM3655
3 reactions and 2 genes.
The model file names no subsystems; reactions are grouped by the subsystem or pathway that their identifiers have in BiGG, VMH, KEGG or MetaCyc, so a group may be only a fragment of its pathway.
Gene identifiers with a prefix, such as sau:SA1980, appear to be sequence matches in KEGG and can belong to other species.

1. Ornithine Racemase, EC 5.1.1.10, 5.1.1.12, 5.1.1.9
   Ornithine ⇌ D-Ornithine  (cytosol)
   Genes: sau:SA1980

2. D-Ornithine:2-oxoglutarate aminotransferase, EC 2.6.1.21
   D-Ornithine + 2-Oxo acid ⇌ 2-Oxo-5-aminovalerate + D-Amino acid  (cytosol)
   Genes: sac:SACOL1800

3. D-Arginine:2-oxoglutarate aminotransferase, EC 2.6.1.21
   D-Arginine + 2-Oxo acid ⇌ 2-Oxo-5-guanidinopentanoate + D-Amino acid  (cytosol)
   Genes: sac:SACOL1800